One subsystem of Homo sapiens (matthiaskoenig/cy3sbml), a genome-scale metabolic model of Homo sapiens: 3 reactions and 2 genes.
The model file names no subsystems; reactions are grouped by the subsystem or pathway that their identifiers have in BiGG, VMH, KEGG or MetaCyc, so a group may be only a fragment of its pathway.

- Dihydroxyacetone phosphate -> Phosphate + Methylglyoxal in the cytosol. methylglyoxal synthase (EC 4.2.3.3), no gene assigned.
- Reduced glutathione + Methylglyoxal -> (R)-S-Lactoylglutathione in the cytosol. lactoylglutathione lyase (EC 4.4.1.5), encoded by Glo1_AT1.
- H2O + (R)-S-Lactoylglutathione -> Reduced glutathione + H+ + D-Lactate in the cytosol. hydroxyacylglutathione hydrolase (EC 3.1.2.6), encoded by Hagh_AT1.

Genes: Hagh_AT1, Glo1_AT1

Subsystem: Methylglyoxal Metabolism